28445.10 (emmamglass/ProbioticsAndWomensHealth): Polyketide sugar unit biosynthesis
Organism: Mycobacterium intermedium
3 reactions and 2 genes.
The model file names no subsystems; reactions are grouped by the subsystem or pathway that their identifiers have in BiGG, VMH, KEGG or MetaCyc, so a group may be only a fragment of its pathway.
Identifiers like sxi:SXIM_35940 are KEGG genes, often of other species, which seem to stand in for this genome's matching genes.

reaction | equation | compartment | EC | gene rule | PMID
rxn01999_c: dTDP-4-amino-4,6-dideoxy-D-glucose:2-oxoglutarate aminotransferase | dTDP-4-amino-4,6-dideoxy-D-glucose + 2-Oxoglutarate <=> L-Glutamate + dTDP-4-oxo-6-deoxy-D-glucose | cytosol | 2.6.1.33 | sxi:SXIM_35940 | -
rxn04290_c: rxn04290 | dTDP-4-oxo-6-deoxy-D-glucose => dTDP 1-ester with (6R)-5,6-dihydro-4-hydroxy-6-methyl-5-oxo-2H-pyran + H2O | cytosol | 4.2.1.- | ag:ABV49606 | -
rxn06929_c: rxn06929 | dTDP-4-oxo-6-deoxy-D-glucose => dTDP-3,4-dioxo-2,6-dideoxy-D-glucose + H2O | cytosol | 4.2.1.-, 4.2.1.159 | ag:ABV49606 | -

Genes: ag:ABV49606, sxi:SXIM_35940